faecalibacterium_taiwanense (brovolia/bacmodel): L-lysine biosynthesis VI
Organism: Faecalibacterium taiwanense
8 reactions and 8 genes.

1. ATP:L-aspartate 4-phosphotransferase, EC 2.7.2.4
   ATP + L-Aspartate <=> ADP + 4-Phospho-L-aspartate  (cytosol)
   Genes: scaffold7_size177181_29
   KEGG R00480; MetaNetX MNXR96085

2. L-Aspartate-4-semialdehyde:NADP+ oxidoreductase (phosphorylating), EC 1.2.1.11
   Phosphate + NADP + L-Aspartate4-semialdehyde <=> H+ + NADPH + 4-Phospho-L-aspartate  (cytosol)
   Genes: scaffold3_size318724_242
   KEGG R02291; MetaNetX MNXR96039

3. L-Aspartate-4-semialdehyde hydro-lyase (adding pyruvate and cyclizing), EC 4.3.3.7
   Pyruvate + L-Aspartate4-semialdehyde => H2O + H+ + (2S,4S)-4-Hydroxy-2,3,4,5-tetrahydrodipicolinate  (cytosol)
   Genes: scaffold3_size318724_241

4. 2,3,4,5-Tetrahydrodipicolinate:NAD+ oxidoreductase, EC 1.17.1.8
   H+ + NADH + (2S,4S)-4-Hydroxy-2,3,4,5-tetrahydrodipicolinate => H2O + NAD + tetrahydrodipicolinate  (cytosol)
   Genes: scaffold3_size318724_240

5. LL-2,6-diaminoheptanedioate:2-oxoglutarate aminotransferase, EC 2.6.1.83
   2-Oxoglutarate + LL-2,6-Diaminopimelate <=> H2O + H+ + L-Glutamate + tetrahydrodipicolinate  (cytosol)
   Genes: scaffold1_size448814_217 or scaffold2_size492260_198 or scaffold2_size492260_205
   KEGG R07613; MetaNetX MNXR97144

6. 2,3,4,5-Tetrahydrodipicolinate:NADP+ oxidoreductase, EC 1.17.1.8
   H+ + NADPH + (2S,4S)-4-Hydroxy-2,3,4,5-tetrahydrodipicolinate => H2O + NADP + tetrahydrodipicolinate  (cytosol)
   Genes: scaffold3_size318724_240

7. LL-2,6-Diaminoheptanedioate 2-epimerase, EC 5.1.1.7
   LL-2,6-Diaminopimelate <=> meso-2,6-Diaminopimelate  (cytosol)
   Genes: scaffold2_size492260_204
   KEGG R02735; MetaNetX MNXR97143

8. meso-2,6-diaminoheptanedioate carboxy-lyase (L-lysine-forming), EC 4.1.1.20
   H+ + meso-2,6-Diaminopimelate => CO2 + L-Lysine  (cytosol)
   KEGG R00451; MetaNetX MNXR97141